iCN718 strain model 1455315.5: Methionine metabolism
Organism: Acinetobacter baumannii strain 1455315.5
11 reactions and 11 genes.

1. Cystathionine b-lyase, EC 4.4.1.8
   L-Cystathionine + H2O => L-Homocysteine + Ammonium + Pyruvate  (cytosol)
   Genes: ABAYE0405

2. Methionine synthase, EC 2.1.1.13
   5-Methyltetrahydrofolate + L-Homocysteine <=> H+ + L-Methionine + 5,6,7,8-Tetrahydrofolate  (cytosol)
   Genes: ABAYE2822

3. Methionyl-tRNA synthetase, EC 6.1.1.10
   ATP C10H12N5O13P3 + L-Methionine + TRNA(Met) => AMP C10H12N5O7P + L-Methionyl-tRNA (Met) + Diphosphate  (cytosol)
   Genes: metG

4. Methionyl-tRNA formyltransferase, EC 2.1.2.9
   10-Formyltetrahydrofolate + L-Methionyl-tRNA (Met) => N-Formylmethionyl-tRNA + H+ + 5,6,7,8-Tetrahydrofolate  (cytosol)
   Genes: ABAYE0022

5. Methionine adenosyltransferase, EC 2.5.1.6
   ATP C10H12N5O13P3 + H2O + L-Methionine => S-Adenosyl-L-methionine + Phosphate + Diphosphate  (cytosol)
   Genes: ABAYE2118

6. MS_1
   H+ + L-Homocysteine + 5 Methyltetrahydropteroyltri L glutamate C25H36N8O12 <=> Tetrahydropteroyltri L glutamate C24H34N8O12 + L-Methionine  (cytosol)
   Genes: glyA

7. O succinylhomoserine lyase  H2S, EC 2.5.1.-, 2.5.1.48
   Hydrogen sulfide + O-Succinyl-L-homoserine <=> L-Homocysteine + Succinate  (cytosol)
   Genes: ABAYE1970

8. O-aceytlhomoserine thiol lyase
   O Acetyl L homoserine C6H11NO4 + Hydrogen sulfide <=> Acetate + L-Homocysteine  (cytosol)
   Genes: ABAYE0264

9. HCYSS2
   O Acetyl L homoserine C6H11NO4 + Reduced thioredoxin + Thiosulfate <=> Acetate + H+ + L-Homocysteine + Sulfite + Oxidized thioredoxin  (cytosol)
   Genes: ABAYE0264

10. S-adenosylhomocysteine nucleosidase, EC 3.2.2.9
   S-Adenosyl-L-homocysteine + H2O <=> Adenine + S-Ribosyl-L-homocysteine  (cytosol)
   Genes: ABAYE3028 or ABAYE3846

11. Homoserine O trans acetylase, EC 2.3.1.31
   Acetyl-CoA + L-Homoserine <=> O Acetyl L homoserine C6H11NO4 + Coenzyme A  (cytosol)
   Genes: ABAYE3293